# Bacterial chemotaxis - Idiomarina sp. PL1-037
KEGG pathway idp02030
Organism: Idiomarina sp. PL1-037 (Prokaryotes > Bacteria > other Gammaproteobacteria > Idiomarina)
Genes are placed on KEGG's reference pathway by orthology. The organism may not use every step.
Class: Cellular Processes > Cell motility

## Interactions and regulation (reference wiring, genes placed by orthology)
U0358_04310 [cheA] activates cheY/U0358_08775 [cheY]/U0358_09480 [cheY], U0358_04315 [cheB] and U0358_04125 [cheV] by phosphorylation.
U0358_04315 [cheB] activates and inhibits U0358_00695 [mcp] group (U0358_00695 [mcp], U0358_01130 [mcp], U0358_01650 [mcp], U0358_03425 [mcp], U0358_03540 [mcp], U0358_04540 [mcp], U0358_06450 [mcp], U0358_06675 [mcp], U0358_06950 [mcp], U0358_08130 [mcp], U0358_08555 [mcp], U0358_09110 [mcp], U0358_09620 [mcp], U0358_11360 [mcp], U0358_11490 [mcp]) and U0358_00475 [aer]/U0358_13060 [aer] by demethylation.
U0358_00475 [aer]/U0358_13060 [aer] activates the complex of U0358_04325 [cheW]/U0358_04330 [cheW] + U0358_04310 [cheA].
U0358_00695 [mcp] group activates the complex of U0358_04325 [cheW]/U0358_04330 [cheW] + U0358_04310 [cheA].
cheY/U0358_08775 [cheY]/U0358_09480 [cheY] acts indirectly on the complex of fliN + fliM + fliG.
The complex of fliN + fliM + fliG acts indirectly on the complex of pomA + U0358_10845 [motB].
U0358_04130 [cheR] activates and inhibits U0358_00695 [mcp] group and U0358_00475 [aer]/U0358_13060 [aer] by methylation.
U0358_04305 [cheZ] inhibits cheY/U0358_08775 [cheY]/U0358_09480 [cheY] by dephosphorylation.
U0358_09905 [cheX] inhibits cheY/U0358_08775 [cheY]/U0358_09480 [cheY] by dephosphorylation.
fliN inhibits cheY/U0358_08775 [cheY]/U0358_09480 [cheY] by dephosphorylation.

## Genes
U0358_00695: methyl-accepting chemotaxis protein [K03406]
U0358_01130: methyl-accepting chemotaxis protein [K03406]
U0358_01650: methyl-accepting chemotaxis protein [K03406]
U0358_03425: methyl-accepting chemotaxis protein [K03406]
U0358_03540: methyl-accepting chemotaxis protein [K03406]
U0358_04540: methyl-accepting chemotaxis protein [K03406]
U0358_06450: methyl-accepting chemotaxis protein [K03406]
U0358_06675: methyl-accepting chemotaxis protein [K03406]
U0358_06950: methyl-accepting chemotaxis protein [K03406]
U0358_08130: methyl-accepting chemotaxis protein [K03406]
U0358_08555: PAS domain-containing methyl-accepting chemotaxis protein [K03406]
U0358_09110: methyl-accepting chemotaxis protein [K03406]
U0358_09620: methyl-accepting chemotaxis protein [K03406]
U0358_11360: methyl-accepting chemotaxis protein [K03406]
U0358_11490: methyl-accepting chemotaxis protein [K03406]
U0358_00475: PAS domain-containing methyl-accepting chemotaxis protein [K03776]
U0358_13060: methyl-accepting chemotaxis protein [K03776]
U0358_04310: chemotaxis protein CheA [K03407; EC 2.7.13.3]
U0358_04325: chemotaxis protein CheW [K03408]
U0358_04330: chemotaxis protein CheW [K03408]
cheY (U0358_04300): (GenBank) chemotaxis response regulator CheY [K03413]
U0358_08775: response regulator [K03413]
U0358_09480: response regulator [K03413]
U0358_04305: protein phosphatase CheZ [K03414]
U0358_09905: chemotaxis protein CheX [K03409]
U0358_04315: chemotaxis response regulator protein-glutamate methylesterase [K03412; EC 3.1.1.61, 3.5.1.44]
U0358_04125: chemotaxis protein CheV [K03415]
U0358_04130: protein-glutamate O-methyltransferase [K00575; EC 2.1.1.80]
fliG (U0358_03845): (GenBank) flagellar motor switch protein FliG [K02410]
fliM (U0358_03875): (GenBank) flagellar motor switch protein FliM [K02416]
fliN (U0358_03880): (GenBank) flagellar motor switch protein FliN [K02417]
pomA (U0358_10850): (GenBank) flagellar motor protein PomA [K02556]
U0358_10845: flagellar motor protein MotB [K02557]
